AGORA2 Helicobacter pylori Aklavik86: Tetrahydrobiopterin metabolism
Organism: Helicobacter pylori Aklavik86
3 reactions and 2 genes.
Reactions are grouped by the subsystem they have in other AGORA2 strains.

1. 6, 7-Dihydropteridine Reductase (DHPR), EC 1.5.1.34
   6,7-dihydrobiopterin + H+ + NADH → NAD+ + 5,6,7,8-tetrahydrobiopterin  (cytoplasm)
   Genes: HPAKL86_RS04760

2. GTP Cyclohydrolase I (GTPCI), EC 3.5.4.16
   GTP + H2O → 7,8-dihydroneopterin 3-triphosphate(4-) + Formate + H+  (cytoplasm)
   Genes: 1055532.3.701_1.peg

3. NADPH:6, 7-Dihydropteridine Oxidoreductase Ec:1.5.1.34 (r0398)
   6,7-dihydrobiopterin + H+ + NADPH → NADP+ + 5,6,7,8-tetrahydrobiopterin  (cytoplasm)
   Genes: HPAKL86_RS04760